Glucosinolate biosynthesis in Listeria monocytogenes serotype 4b str. 02-6679
Subsystem of 1196174.3 (emmamglass/PATHGENN), a genome-scale metabolic model of Listeria monocytogenes serotype 4b str. 02-6679. It holds 6 reactions and 1 gene.
The model file names no subsystems; reactions are grouped by the subsystem or pathway that their identifiers have in BiGG, VMH, KEGG or MetaCyc, so a group may be only a fragment of its pathway.
Identifiers like lmf:LMOf2365_2012 are KEGG genes, often of other species, which seem to stand in for this genome's matching genes.

reaction | equation | compartment | EC | gene rule | PMID
2-(2'-methylthio)ethylmalate hydroxymutase | 2-(2'-Methylthio)ethylmalate ⇌ 3-(2'-Methylthio)ethylmalate | cytosol | 5.4.4.- | lmf:LMOf2365_2012 | -
2-(3'-methylthio)heptylmalate hydroxymutase | 2-(7'-Methylthio)heptylmalate ⇌ 3-(7'-Methylthio)heptylmalate | cytosol | 5.4.4.- | lmf:LMOf2365_2012 | -
2-(3'-methylthio)butylmalate hydroxymutase | 2-(4'-Methylthio)butylmalate ⇌ 3-(4'-Methylthio)butylmalate | cytosol | 5.4.4.- | lmf:LMOf2365_2012 | -
2-(3'-methylthio)pentylmalate hydroxymutase | 2-(5'-Methylthio)pentylmalate ⇌ 3-(5'-Methylthio)pentylmalate | cytosol | 5.4.4.- | lmf:LMOf2365_2012 | -
2-(3'-methylthio)hexylmalate hydroxymutase | 2-(6'-Methylthio)hexylmalate ⇌ 3-(6'-Methylthio)hexylmalate | cytosol | 5.4.4.- | lmf:LMOf2365_2012 | -
2-(3'-methylthio)propylmalate hydroxymutase | 2-(3'-Methylthio)propylmalate ⇌ 3-(3'-Methylthio)propylmalate | cytosol | 5.4.4.- | lmf:LMOf2365_2012 | -